Path2Models BMID000000141156: Styrene degradation
Organism: Escherichia coli (strain SE11)
1 reaction and 2 genes.
The model assigns no subsystems; reactions are grouped by the KEGG pathway of their KEGG reaction, so a group may be only a fragment of its pathway. Arrows are two-way because the pipeline did not curate directions.

1. Phenylacetaldehyde:NAD+ oxidoreductase (MNXR652_i), EC 1.2.1.39, 1.2.1.5
   H2O + phenylacetaldehyde + NAD(+) <-> 2 H(+) + NADH(2-) + phenylacetate  (intracellular)
   Genes: ECSE_1470 or MetaCyc_GHUU_1498_MONOMER

Genes: ECSE_1470, MetaCyc_GHUU_1498_MONOMER